One subsystem of Path2Models BMID000000140380, a genome-scale metabolic model of Prochlorococcus marinus (strain MIT 9211): 14 reactions and 18 genes.
The model assigns no subsystems; reactions are grouped by the KEGG pathway of their KEGG reaction, so a group may be only a fragment of its pathway. Arrows are two-way because the pipeline did not curate directions.

reaction | equation | compartment | EC | gene rule | PMID
D-fructose-1,6-bisphosphate D-glyceraldehyde-3-phosphate-lyase (glycerone-phosphate-forming) | D-fructofuranose 1,6-bisphosphate(4-) <=> D-glyceraldehyde 3-phosphate + glycerone phosphate | intracellular | 4.1.2.13 | P9211_09801 | -
D-Fructose-1,6-bisphosphate 1-phosphohydrolase | H2O + D-fructofuranose 1,6-bisphosphate(4-) <=> beta-D-fructofuranose 6-phosphate(2-) + phosphate | intracellular | 3.1.3.11 | P9211_09951 | -
ATP:D-fructose-6-phosphate 1-phosphotransferase | H(+) + D-fructofuranose 1,6-bisphosphate(4-) + ADP <=> ATP + beta-D-fructofuranose 6-phosphate(2-) | intracellular | 2.7.1.11 | P9211_09951 | -
Acetate:CoA ligase (AMP-forming) | diphosphate(3-) + AMP + acetyl-CoA(4-) <=> CoA + acetate + ATP | intracellular | 6.2.1.1 | P9211_10301 | -
3-Phospho-D-glycerate:NAD+ 2-oxidoreductase | H(+) + NADH(2-) + 3-phospho-hydroxypyruvate <=> 3-phospho-D-glycerate + NAD(+) | intracellular | 1.1.1.95 | P9211_12891 or P9211_14091 | -
2-Phospho-D-glycerate 2,3-phosphomutase | 3-phospho-D-glycerate <=> 2-phospho-D-glycerate | intracellular | 5.4.2.1, 5.4.2.4 | P9211_05171 or P9211_15521 | -
2-phospho-D-glycerate hydro-lyase (phosphoenolpyruvate-forming) | H2O + phosphoenolpyruvate <=> 2-phospho-D-glycerate | intracellular | 4.2.1.11 | P9211_02271 | -
phosphate:oxaloacetate carboxy-lyase (adding phosphate;phosphoenolpyruvate-forming) | H(+) + oxaloacetate + phosphate <=> CO(2) + H2O + phosphoenolpyruvate | intracellular | 4.1.1.31 | P9211_16951 | -
pyruvate:ferredoxin 2-oxidoreductase (CoA-acetylating) | H(+) + CO(2) + reduced ferredoxin + acetyl-CoA(4-) <=> CoA + oxidized ferredoxin + pyruvate | intracellular | 1.2.7.-, 1.2.7.1 | P9211_04031 or P9211_07151 or P9211_13351 or P9211_13451 | -
ATP:pyruvate,water phosphotransferase | H2O + pyruvate + ATP <=> 2 H(+) + AMP + phosphoenolpyruvate + phosphate | intracellular | 2.7.9.2 | P9211_08471 | -
(R)-2-phospho-3-sulfolactate phosphohydrolase | (2R)-2-O-phosphonato-3-sulfonatolactate(4-) + H2O <=> (R)-3-sulfolactate + phosphate | intracellular | 3.1.3.71 | P9211_10351 | -
L-Serine:glyoxylate aminotransferase | L-serine + glyoxylate <=> glycine + 3-hydroxypyruvate | intracellular | 2.6.1.45 | P9211_10251 or P9211_02841 | -
5,10-Methylenetetrahydrofolate:glycine hydroxymethyltransferase | (6R)-5,10-methylenetetrahydrofolate + H2O + glycine <=> L-serine + (6S)-5,6,7,8-tetrahydrofolate | intracellular | 2.1.2.1 | P9211_02841 or P9211_18191 | -
5,10-methylenetetrahydromethanopterin:glycine hydroxymethyltransferase | H2O + glycine + 5,10-methylenetetrahydromethanopterin(3-) <=> L-serine + 5,6,7,8-tetrahydromethanopterin(3-) | intracellular | 2.1.2.-, 2.1.2.1 | P9211_02841 | -

Subsystem: Methane metabolism